# Starch and sucrose metabolism - Burkholderia sp. THE68
KEGG pathway burt00500
Organism: Burkholderia sp. THE68 (Prokaryotes > Bacteria > Betaproteobacteria > Burkholderia)
Derived from the reference map by orthology, which does not show that the pathway is active here.
Only part of this genome's gene assignments is listed here.
Class: Metabolism > Carbohydrate metabolism

Trehalose biosynthesis, D-glucose-1P => trehalose (module M00565, complete in this genome):
Step 1: D-Glucose 1-phosphate => ADP-glucose. ATP + D-Glucose 1-phosphate <=> Diphosphate + ADP-glucose (R00948, EC 2.7.7.27). Catalysed by glucose-1-phosphate adenylyltransferase: glgC-2 (BTHE68_31960).
Step 2: ADP-glucose => Amylose. ADP-glucose + Amylose <=> ADP + Amylose (R02421, EC 2.4.1.21). Catalysed by starch synthase: glgA_1 (BTHE68_28030), glgA_2 (BTHE68_31950).
Step 3: Amylose <=> Starch (R02110, EC 2.4.1.18). Catalysed by 1,4-alpha-glucan branching enzyme: glgB (BTHE68_28000).
Step 4: Starch => Maltodextrin. Reaction R11261.
Step 5: Maltodextrin <=> 1-alpha-D-[(1->4)-alpha-D-Glucosyl](n-1)-alpha-D-glucopyranoside. Reaction R01824.
Step 6: 1-alpha-D-[(1->4)-alpha-D-Glucosyl](n-1)-alpha-D-glucopyranoside => alpha,alpha-Trehalose. 1-alpha-D-[(1->4)-alpha-D-Glucosyl](n-1)-alpha-D-glucopyranoside + H2O <=> alpha,alpha-Trehalose + Maltodextrin (R11256, EC 3.2.1.141). Catalysed by maltooligosyltrehalose trehalohydrolase: BTHE68_27980.

Glycogen degradation, glycogen => glucose-6P (module M00855, partly present):
Step 1: Starch => D-Glucose 1-phosphate. Starch + Orthophosphate <=> Amylose + D-Glucose 1-phosphate (R02111, EC 2.4.1.1). Catalysed by glycogen phosphorylase: glgP (BTHE68_29390); 4-alpha-glucanotransferase: BTHE68_27970.
Step 2: D-Glucose 1-phosphate <=> D-Glucose 6-phosphate (R08639, EC 5.4.2.2). Catalysed by phosphomannomutase / phosphoglucomutase: BTHE68_19230.

Further reactions:
- D-Glucose 1-phosphate => UDP-glucose. UTP + D-Glucose 1-phosphate <=> Diphosphate + UDP-glucose (R00289, EC 2.7.7.9). Catalysed by UTP--glucose-1-phosphate uridylyltransferase: galU-1 (BTHE68_16870).
- D-Glucose => D-Glucose 6-phosphate. ATP + D-Glucose <=> ADP + D-Glucose 6-phosphate (R00299, EC 2.7.1.2). Catalysed by glucokinase: glk (BTHE68_07270).
- alpha,alpha-Trehalose => D-Glucose. alpha,alpha-Trehalose + H2O <=> 2 D-Glucose (R00010, EC 3.2.1.28). Catalysed by alpha,alpha-trehalase: treA (BTHE68_69020).
- D-Glucose 6-phosphate <=> D-Fructose 6-phosphate (R00771, EC 5.3.1.9). Catalysed by glucose-6-phosphate isomerase: pgi (BTHE68_12300).
- alpha,alpha'-Trehalose 6-phosphate => alpha,alpha-Trehalose. alpha,alpha'-Trehalose 6-phosphate + H2O <=> alpha,alpha-Trehalose + Orthophosphate (R02778, EC 3.1.3.12). Catalysed by trehalose 6-phosphate phosphatase: otsB (BTHE68_17600).
- alpha-Maltose 1-phosphate => Amylose. alpha-Maltose 1-phosphate + Amylose(n) <=> Orthophosphate + Amylose(n+2) (R09994, EC 2.4.99.16). Catalysed by starch synthase (maltosyl-transferring): glgE (BTHE68_28020).
- Starch <=> Dextrin + Maltose (R02112, EC 3.2.1.1). Catalysed by maltose alpha-D-glucosyltransferase / alpha-amylase: BTHE68_28010.
- Maltose => D-Glucose. Maltose + H2O <=> 2 D-Glucose (R00028, EC 3.2.1.20). Catalysed by alpha-glucosidase: BTHE68_53980.
- Maltose <=> alpha,alpha-Trehalose (R01557, EC 5.4.99.16). Catalysed by maltose alpha-D-glucosyltransferase / alpha-amylase: BTHE68_28010.
- Maltose => D-Glucose + Amylose. Amylose + n D-Glucose <=> n Maltose (R05196, EC 2.4.1.25). Catalysed by 4-alpha-glucanotransferase: BTHE68_27970.
- Maltodextrin => Maltose. Maltodextrin + H2O <=> Maltose (R11262, EC 3.2.1.1). Catalysed by maltose alpha-D-glucosyltransferase / alpha-amylase: BTHE68_28010.
- Sucrose => D-Glucose + D-Fructose. Sucrose + H2O <=> D-Fructose + D-Glucose (R00801, EC 3.2.1.20). Catalysed by alpha-glucosidase: BTHE68_53980.
- UDP-glucose => Cellulose. UDP-glucose + Cellulose <=> UDP + Cellulose (R02889, EC 2.4.1.12). Catalysed by cellulose synthase (UDP-forming): wssB (BTHE68_30780), bcsA (BTHE68_50840).

Modules complete in this genome:
- Trehalose biosynthesis, D-glucose-1P => trehalose (M00565)
- Glycogen biosynthesis, glucose-1P => glycogen/starch (M00854)
